Terpenoid backbone biosynthesis in Helicobacter pylori oki102
Subsystem of 1382920.3 (emmamglass/PATHGENN), a genome-scale metabolic model of Helicobacter pylori oki102. It holds 10 reactions and 9 genes.
The model file names no subsystems; reactions are grouped by the subsystem or pathway that their identifiers have in BiGG, VMH, KEGG or MetaCyc, so a group may be only a fragment of its pathway.
Identifiers like hpa:HPAG1_0608 are KEGG genes, often of other species, which seem to stand in for this genome's matching genes.

1. (E)-4-hydroxy-3-methylbut-2-en-1-yl-diphosphate:oxidized ferredoxin, EC 1.17.7.1
   2-C-methyl-D-erythritol2-4-cyclodiphosphate + 2 H+ + 2 Reducedferredoxin <-> H2O + 1-Hydroxy-2-methyl-2-butenyl 4-diphosphate + 2 Oxidizedferredoxin  (cytosol)
   Genes: hpa:HPAG1_0608

2. (E)-4-hydroxy-3-methylbut-2-en-1-yl diphosphate reductase, EC 1.17.1.2
   1-Hydroxy-2-methyl-2-butenyl 4-diphosphate + NADH + H+ -> DMAPP + H2O + NAD  (cytosol)
   Genes: hpu:HPCU_05340 or tfr:BR63_04245

3. (2E,6E)-farnesyl diphosphate synthetase, EC 2.5.1.1
   Isopentenyldiphosphate + DMAPP -> PPi + H+ + Geranyldiphosphate  (cytosol)
   Genes: hpyb:HPOKI102_04855

4. (2E,6E)-farnesyl diphosphate synthase, EC 2.5.1.10
   Geranyldiphosphate + Isopentenyldiphosphate -> Farnesyldiphosphate + PPi + H+  (cytosol)
   Genes: hpyb:HPOKI102_04855

5. (2E,6E)-Farnesyl-Diphosphate:Isopentenyl-Diphosphate Farnesyltranstransferase (Adding 5 Isopentenyl Units), EC 2.5.1.90
   5 Isopentenyldiphosphate + Farnesyldiphosphate -> 5 PPi + 5 H+ + Farnesylfarnesylgeraniol  (cytosol)
   Genes: hpyb:HPOKI102_01505

6. (E)-4-hydroxy-3-methylbut-2-en-1-yl diphosphate reductase, EC 1.17.1.2
   NADPH + H+ + 1-Hydroxy-2-methyl-2-butenyl 4-diphosphate -> H2O + NADP + Isopentenyldiphosphate  (cytosol)
   Genes: hpu:HPCU_05340 or tfr:BR63_04245

7. Di-Trans,Poly-Cis-Decaprenyl-Diphosphate:Isopentenyl-Diphosphate, EC 2.5.1.31
   7 Isopentenyldiphosphate + trans,trans,cis-Geranylgeranyl diphosphate -> Bactoprenyl diphosphate + 7 PPi + 7 H+  (cytosol)
   Genes: hpyb:HPOKI102_06480

8. 2-C-methyl-D-erythritol 2,4-cyclodiphosphate synthase, EC 4.6.1.12
   CMP + 2-C-methyl-D-erythritol2-4-cyclodiphosphate -> 2-phospho-4--cytidine5-diphospho-2-C-methyl-D-erythritol  (cytosol)
   Genes: hpyb:HPOKI102_02445

9. Cdp-Me Kinase, EC 2.7.1.148
   4--cytidine5-diphospho-2-C-methyl-D-erythritol + ATP <-> ADP + H+ + 2-phospho-4--cytidine5-diphospho-2-C-methyl-D-erythritol  (cytosol)
   Genes: hpyb:HPOKI102_07285

10. 1-Deoxy-D-xylulose-5-phosphate isomeroreductase, EC 1.1.1.267
   2-C-methyl-D-erythritol4-phosphate + NADP <-> NADPH + H+ + 1-deoxy-D-xylulose5-phosphate  (cytosol)
   Genes: hpyb:HPOKI102_01390